One subsystem of filtered-Reactions.tbl (DriesClose/Validation-PaRMMoSaHN), a genome-scale metabolic model of an organism or community that the file does not name: 6 reactions and 6 genes.

1. Acetyl-CoA carbon-dioxide ligase, EC 2.1.3.15
   Acetyl-CoA + carboxybiotin => Malonyl-CoA + BIOT  (cytosol)
   Genes: KMAKEL_15500 or KMAKEL_19625

2. Biotin:CoA ligase (AMP-forming), EC 6.3.4.15
   ATP + BIOT => PPi + Biotinyl-5-AMP  (cytosol)
   Genes: KMAKEL_07560
   KEGG R01074; MetaNetX MNXR96208

3. Biotinyl-5'-AMP:apo-[carboxylase] ligase (AMP-forming), EC 6.3.4.15
   Biotinyl-5-AMP + Apo-[carboxylase] => H+ + AMP + Holo-[carboxylase]  (cytosol)
   Genes: KMAKEL_07560
   KEGG R05145; MetaNetX MNXR109352

4. biotin-carboxyl-carrier-protein:carbon-dioxide ligase (ADP-forming), EC 6.3.4.14
   ATP + H2CO3 + Holo-[carboxylase] => H+ + ADP + Phosphate + Carboxybiotin-carboxyl-carrier protein  (cytosol)
   Genes: KMAKEL_01430 or KMAKEL_15495 or KMAKEL_19630
   KEGG R04385; MetaNetX MNXR96330

5. Acetyl-CoA:carbon-dioxide ligase (ADP-forming), EC 2.1.3.15
   Acetyl-CoA + Carboxybiotin-carboxyl-carrier protein => Malonyl-CoA + Holo-[carboxylase]  (cytosol)
   Genes: KMAKEL_15500 or KMAKEL_19625
   KEGG R04386; MetaNetX MNXR95220

6. Biotin:apo-[acetyl-CoA:carbondioxide ligase (ADP-forming)] ligase (AMP-forming), EC 6.3.4.15
   ATP + BIOT + Apo-[acetyl-CoA carboxylase] => H+ + AMP + PPi + Holo-[acetyl-CoA carboxylase]  (cytosol)
   Genes: KMAKEL_07560
   KEGG R04562; MetaNetX MNXR108967

Genes: KMAKEL_07560, KMAKEL_15500, KMAKEL_19625, KMAKEL_01430, KMAKEL_15495, KMAKEL_19630

Subsystem: biotin-carboxyl carrier protein assembly